EMBL GEMs Gottschalkia purinilyticum DSM 1384: Murein Recycling
Organism: Gottschalkia purinilyticum DSM 1384
12 reactions and 8 genes.
The model file names no subsystems; reactions are grouped by the subsystem or pathway that their identifiers have in BiGG, VMH, KEGG or MetaCyc, so a group may be only a fragment of its pathway.

1. L-alanyl-gamma-L-glutamate peptidase, EC 3.4.13.18
   L-alanine-L-glutamate + H2O → L-Alanine + L-Glutamate  (cytosol)
   Genes: WP_050353906.1

2. Murein D,D-endopeptidase (murein4px4px4p) (periplasm)
   H2O + Three disacharide linked murein units (tetrapeptide crosslinked tetrapeptide (A2pm->D-ala) & tetrapeptide corsslinked tetrapeptide (A2pm->D-ala)) (middle of chain) → Three disacharide linked murein units (tetrapeptide crosslinked tetrapeptide (A2pm->D-ala), one uncrosslinked tetrapaptide) (middle of chain)  (periplasm)

3. Murein lytic transglycosylase (murein4px4p4p) (periplasm)
   Three disacharide linked murein units (tetrapeptide crosslinked tetrapeptide (A2pm->D-ala), one uncrosslinked tetrapaptide) (middle of chain) → N-Acetyl-D-glucosamine(anhydrous)N-Acetylmuramyl-tetrapeptide + Two disacharide linked murein units, tetrapeptide corsslinked tetrapeptide (A2pm->D-ala) (middle of chain)  (periplasm)
   Genes: WP_050354457.1 or WP_050356346.1

4. N-Acetyl-D-glucosamine(anhydrous)N-Acetylmuramyl-tetrapeptide amidase (periplasm)
   N-Acetyl-D-glucosamine(anhydrous)N-Acetylmuramyl-tetrapeptide + H2O → L-alanine-D-glutamate-meso-2,6-diaminoheptanedioate-D-alanine + N-Acetyl-D-glucosamine(anhydrous)N-Acetylmuramic acid  (periplasm)
   Genes: WP_082154113.1

5. Tetrapeptide L,D-carboxypeptidase (periplasm)
   L-alanine-D-glutamate-meso-2,6-diaminoheptanedioate-D-alanine + H2O → L-alanine-D-glutamate-meso-2,6-diaminoheptanedioate + D-Alanine  (periplasm)

6. Tripeptide (LalaDgluMdap) transport via ABC system (periplasm)
   ATP [cytosol] + H2O [cytosol] + L-alanine-D-glutamate-meso-2,6-diaminoheptanedioate [periplasm] → L-alanine-D-glutamate-meso-2,6-diaminoheptanedioate [cytosol] + ADP [cytosol] + H+ [cytosol] + Phosphate [cytosol]

7. UDP-N-acetylmuramate:L-alanyl-gamma-D-glutamyl-meso-diaminopimelate ligase
   L-alanine-D-glutamate-meso-2,6-diaminoheptanedioate + ATP + UDP-N-acetylmuramate → ADP + H+ + Phosphate + UDP-N-acetylmuramoyl-L-alanyl-D-gamma-glutamyl-meso-2,6-diaminopimelate  (cytosol)

8. Murein D,D-endopeptidase (murein4px4p) (periplasm)
   H2O + Two disacharide linked murein units, tetrapeptide corsslinked tetrapeptide (A2pm->D-ala) (middle of chain) → Two linked disacharide tetrapeptide murein units (uncrosslinked, middle of chain)  (periplasm)

9. Murein lytic transglycosylase (murein4p4p) (periplasm)
   Two linked disacharide tetrapeptide murein units (uncrosslinked, middle of chain) → 2 N-Acetyl-D-glucosamine(anhydrous)N-Acetylmuramyl-tetrapeptide  (periplasm)
   Genes: WP_050354457.1 or WP_050356346.1

10. Murein L,D-endopeptidase (murein5px3p) (periplasm)
   H2O + Two disacharide linked murein units, pentapeptide corsslinked tripeptide (A2pm->A2pm) (middle of chain) → Two linked disacharide pentapeptide and tripeptide murein units (uncrosslinked, middle of chain)  (periplasm)
   Genes: WP_050353669.1 or WP_050354733.1 or WP_050354964.1 or WP_082154102.1

11. Murein lytic transglycosylase (murein4p3p) (periplasm)
   Two linked disacharide tetrapeptide and tripeptide murein units (uncrosslinked, middle of chain) → N-Acetyl-D-glucosamine(anhydrous)N-Acetylmuramyl-tripeptide + N-Acetyl-D-glucosamine(anhydrous)N-Acetylmuramyl-tetrapeptide  (periplasm)
   Genes: WP_050354457.1 or WP_050356346.1

12. N-Acetyl-D-glucosamine(anhydrous)N-Acetylmuramyl-tripeptide amidase (periplasm)
   N-Acetyl-D-glucosamine(anhydrous)N-Acetylmuramyl-tripeptide + H2O → L-alanine-D-glutamate-meso-2,6-diaminoheptanedioate + N-Acetyl-D-glucosamine(anhydrous)N-Acetylmuramic acid  (periplasm)
   Genes: WP_082154113.1

Genes: WP_082154113.1, WP_050353906.1, WP_050353669.1, WP_050354733.1, WP_050354964.1, WP_082154102.1, WP_050354457.1, WP_050356346.1